annotated_iML1515_irreversible_V0_AlterDfv2 (MauxFear/MAFBA): Citric Acid Cycle
Organism: Escherichia coli str. K-12 substr. MG1655
20 reactions and 22 genes.

1. Citrate synthase (CS), EC 2.3.3.16
   Acetyl-CoA + H2O + Oxaloacetate -> H+ + Citrate + CoA  (cytosol)
   Genes: gltA

2. Citrate lyase (CITL), EC 2.8.3.10, 4.1.3.34
   Citrate -> Acetate + Oxaloacetate  (cytosol)
   Genes: citX and citD and citE and citF

3. Malate dehydrogenase (MDH_b), EC 1.1.1.37
   H+ + Oxaloacetate + NADH -> NAD+ + L-Malate  (cytosol)
   Genes: mdh

4. Malate dehydrogenase (MDH_f), EC 1.1.1.37
   NAD+ + L-Malate -> H+ + Oxaloacetate + NADH  (cytosol)
   Genes: mdh

5. Malate dehydrogenase (menaquinone 8 as acceptor) (MDH3), EC 1.1.5.4
   L-Malate + Menaquinone 8 -> Menaquinol 8 + Oxaloacetate  (cytosol)
   Genes: mqo

6. Fumarate reductase (FRD2), EC 1.3.5.1, 1.3.5.4
   Fumarate + Menaquinol 8 -> Succinate + Menaquinone 8  (cytosol)
   Genes: frdC and frdD and frdB and frdA

7. Succinyl-CoA synthetase (ADP-forming) (SUCOAS_f), EC 6.2.1.5
   ATP + Succinate + CoA -> ADP + Phosphate + Succinyl-CoA  (cytosol)
   Genes: sucD and sucC

8. Succinyl-CoA synthetase (ADP-forming) (SUCOAS_b), EC 6.2.1.5
   ADP + Phosphate + Succinyl-CoA -> ATP + Succinate + CoA  (cytosol)
   Genes: sucD and sucC

9. Malate dehydrogenase (ubiquinone 8 as acceptor) (MDH2), EC 1.1.5.4
   L-Malate + Ubiquinone-8 -> Ubiquinol-8 + Oxaloacetate  (cytosol)
   Genes: mqo

10. Malate oxidase (MOX), EC 1.1.5.4
   L-Malate + O2 -> Hydrogen peroxide + Oxaloacetate  (cytosol)

11. Fumarase (FUM_b), EC 4.2.1.2
   L-Malate -> Fumarate + H2O  (cytosol)
   Genes: fumA or fumB or fumC

12. Fumarate reductase (FRD3), EC 1.3.5.1, 1.3.5.4
   Fumarate + 2-Demethylmenaquinol 8 -> 2-Demethylmenaquinone 8 + Succinate  (cytosol)
   Genes: frdC and frdD and frdB and frdA

13. Fumarase (FUM_f), EC 4.2.1.2
   Fumarate + H2O -> L-Malate  (cytosol)
   Genes: fumA or fumB or fumC

14. Aconitase (half-reaction A, Citrate hydro-lyase) (ACONTa_f), EC 4.2.1.3
   Citrate -> H2O + Cis-Aconitate  (cytosol)
   Genes: acnB or acnA

15. Aconitase (half-reaction B, Isocitrate hydro-lyase) (ACONTb_f), EC 4.2.1.3
   H2O + Cis-Aconitate -> Isocitrate  (cytosol)
   Genes: acnB or acnA

16. Isocitrate dehydrogenase (NADP) (ICDHyr_f), EC 1.1.1.42
   NADP+ + Isocitrate -> 2-Oxoglutarate + NADPH + CO2  (cytosol)
   Genes: icd

17. 2-Oxogluterate dehydrogenase (AKGDH), EC 1.8.1.4
   2-Oxoglutarate + NAD+ + CoA -> NADH + CO2 + Succinyl-CoA  (cytosol)
   Genes: sucB and lpd and sucA

18. Isocitrate dehydrogenase (NADP) (ICDHyr_b), EC 1.1.1.42
   2-Oxoglutarate + NADPH + CO2 -> NADP+ + Isocitrate  (cytosol)
   Genes: icd

19. Aconitase (half-reaction B, Isocitrate hydro-lyase) (ACONTb_b), EC 4.2.1.3
   Isocitrate -> H2O + Cis-Aconitate  (cytosol)
   Genes: acnB or acnA

20. Aconitase (half-reaction A, Citrate hydro-lyase) (ACONTa_b), EC 4.2.1.3
   H2O + Cis-Aconitate -> Citrate  (cytosol)
   Genes: acnB or acnA